# Secondary bile acid biosynthesis - Listeria monocytogenes serotype 4b LL195
KEGG pathway lmog00121
Organism: Listeria monocytogenes serotype 4b LL195 (Prokaryotes > Bacteria > Bacilli > Listeria)
Genes are placed on KEGG's reference pathway by orthology. The organism may not use every step.
Class: Metabolism > Lipid metabolism

The secondary bile acids are derived from the primary bile acids by the enzymatic action of intestinal bacteria through the process of deconjugation and dehydroxylation. The secondary bile acids in humans include deoxycholic acid and lithocholic acid, formed from the 7alpha-dehydroxylation of cholic acid and chenodeoxycholic acid, respectively.

Genes:
  cbh (BN389_20960): Choloylglycine hydrolase [K01442; EC 3.5.1.24]
